Streptococcus pyogenes MGAS10270 SEED model (ModelSEED/ProjectNotebooks): Histidine Degradation
Organism: Streptococcus pyogenes MGAS10270
5 reactions and 5 genes.

1. 5-Formiminotetrahydrofolate:L-glutamate N-formiminotransferase (rxn01641), EC 2.1.2.5
   L-Glutamate + 5-Formiminotetrahydrofolate ⇌ Tetrahydrofolate + N-Formimino-L-glutamate  (cytosol)
   Genes: peg.1838

2. L-Histidine ammonia-lyase (rxn00867), EC 4.3.1.3
   L-Histidine → NH3 + Urocanate  (cytosol)
   Genes: peg.1843

3. 4,5-Dihydro-4-oxo-5-imidazolepropanoate hydro-lyase (rxn02085), EC 4.2.1.49
   4-Imidazolone-5-propanoate ⇌ H2O + Urocanate  (cytosol)
   Genes: peg.1837

4. N-Formimino-L-glutamate formiminohydrolase (rxn01639), EC 3.5.3.8
   L-Glutamate + Formamide → H2O + N-Formimino-L-glutamate  (cytosol)
   Genes: peg.1844

5. 4-imidazolone-5-propanoate amidohydrolase (rxn01642), EC 3.5.2.7
   H2O + 4-Imidazolone-5-propanoate → N-Formimino-L-glutamate  (cytosol)
   Genes: peg.1836

Genes: peg.1838, peg.1843, peg.1844, peg.1836, peg.1837